One subsystem of lane821s003037_bin.1.p (franciscozorrilla/soil_auxo), a genome-scale metabolic model of an organism or community that the file does not name: 14 reactions and 11 genes.
The model file names no subsystems; reactions are grouped by the subsystem or pathway that their identifiers have in BiGG, VMH, KEGG or MetaCyc, so a group may be only a fragment of its pathway.

- 3 AMP + H2O ⇌ Adenosine + Phosphate in the cytosol. 3  nucleotidase  3  AMP (EC 3.1.3.6), encoded by NODE_1_length_1559792_cov_424_645268_871.
- 3 UMP + H2O ⇌ Phosphate + Uridine in the cytosol. 3  nucleotidase  3  UMP (EC 3.1.3.6), encoded by NODE_1_length_1559792_cov_424_645268_871.
- 3 CMP + H2O ⇌ Cytidine + Phosphate in the cytosol. 3  nucleotidase  3  cMP (EC 3.1.3.6), encoded by NODE_1_length_1559792_cov_424_645268_871.
- Guanosine 3 phosphate + H2O ⇌ Guanosine + Phosphate in the cytosol. 3  nucleotidase  guanosine 3  phosphate (EC 3.1.3.6), encoded by NODE_1_length_1559792_cov_424_645268_871.
- ATP + Deoxycytidine → ADP + DCMP + H+ in the cytosol. Deoxycytidine kinase (EC 2.7.1.145, 2.7.1.213, 2.7.1.74), encoded by NODE_1_length_1559792_cov_424_645268_1220.
- ATP + Deoxyinosine → ADP + DIMP C10H12N4O7P + H+ in the cytosol. Deoxyinosine kinase, encoded by NODE_1_length_1559792_cov_424_645268_1219.
- GTP + NAD+ → GDP + H+ + NADP+ in the cytosol. NAD kinase  GTP (EC 2.7.1.23), encoded by NODE_4_length_526974_cov_500_803045_345.
- DATP + NAD+ → DADP + H+ + NADP+ in the cytosol. NAD kinase  dATP (EC 2.7.1.23), encoded by NODE_4_length_526974_cov_500_803045_345.
- DGTP + NAD+ → DGDP + H+ + NADP+ in the cytosol. NAD kinase  dGTP (EC 2.7.1.23), encoded by NODE_4_length_526974_cov_500_803045_345.
- DCTP + NAD+ → DCDP + H+ + NADP+ in the cytosol. NAD kinase  dCTP (EC 2.7.1.23), encoded by NODE_4_length_526974_cov_500_803045_345.
- DTTP + NAD+ → DTDP + H+ + NADP+ in the cytosol. NAD kinase  dTTP (EC 2.7.1.23), encoded by NODE_4_length_526974_cov_500_803045_345.
- ATP + N2-Formyl-N1-(5-phospho-D-ribosyl)glycinamide + L-Glutamine + H2O → ADP + 2-(Formamido)-N1-(5-phospho-D-ribosyl)acetamidine + L-Glutamate + 2 H+ + Phosphate in the cytosol. Phosphoribosylformylglycinamidine synthase (EC 6.3.5.3), encoded by NODE_12_length_237696_cov_549_108998_167 and NODE_12_length_237696_cov_549_108998_168 and NODE_12_length_237696_cov_549_108998_169.
- ATP + 2-(Formamido)-N1-(5-phospho-D-ribosyl)acetamidine → ADP + 5-amino-1-(5-phospho-D-ribosyl)imidazole + H+ + Phosphate in the cytosol. Phosphoribosylaminoimidazole synthetase (EC 6.3.3.1), encoded by NODE_12_length_237696_cov_549_108998_165.
- 2 H2O + O2 + Urate → Allantoin + CO2 + Hydrogen peroxide in the cytosol. Uricase (EC 1.7.3.3), encoded by NODE_18_length_121776_cov_490_178761_7 or NODE_18_length_121776_cov_490_178761_9 or NODE_5_length_507055_cov_421_790113_361.

Genes: NODE_1_length_1559792_cov_424_645268_871, NODE_1_length_1559792_cov_424_645268_1220, NODE_1_length_1559792_cov_424_645268_1219, NODE_4_length_526974_cov_500_803045_345, NODE_12_length_237696_cov_549_108998_165, NODE_12_length_237696_cov_549_108998_167, NODE_12_length_237696_cov_549_108998_168, NODE_12_length_237696_cov_549_108998_169, NODE_18_length_121776_cov_490_178761_7, NODE_18_length_121776_cov_490_178761_9, NODE_5_length_507055_cov_421_790113_361

Subsystem: Nucleotides and nucleic acids